Lactobacillus sakei strain WiKim0063 (Tjmoutinho/Lactobacillus): Folate biosynthesis
Organism: Latilactobacillus sakei
9 reactions and 7 genes.
The model file names no subsystems; reactions are grouped by the subsystem or pathway that their identifiers have in BiGG, VMH, KEGG or MetaCyc, so a group may be only a fragment of its pathway.

1. ATP:2-amino-4-hydroxy-6-hydroxymethyl-7,8-dihydropteridine 6'-pyrophosphotransferase, EC 2.7.6.3
   ATP + 6-hydroxymethyl dihydropterin <-> AMP + H+ + 2-Amino-4-hydroxy-6-hydroxymethyl-7-8-dihydropteridinediphosphate  (cytosol)
   Genes: 1599__SBML_DOT7SBML_DOT__peg_._715

2. 2-amino-4-hydroxy-6-hydroxymethyl-7,8-dihydropteridine-diphosphate:4-aminobenzoate 2-amino-4-hydroxydihydropteridine-6-methenyltransferase, EC 2.5.1.15
   ABEE + 2-Amino-4-hydroxy-6-hydroxymethyl-7-8-dihydropteridinediphosphate -> PPi + H+ + Dihydropteroate  (cytosol)
   Genes: 1599__SBML_DOT7SBML_DOT__peg_._712

3. 2-amino-4-hydroxy-6-hydroxymethyl-7,8-dihydropteridine:4-aminobenzoate 2-amino-4-hydroxydihydropteridine-6-methenyltransferase, EC 2.5.1.15
   ABEE + 6-hydroxymethyl dihydropterin <-> H2O + Dihydropteroate  (cytosol)
   Genes: 1599__SBML_DOT7SBML_DOT__peg_._712

4. 7,8-dihydropteroate:L-glutamate ligase (ADP-forming), EC 6.3.2.12, 6.3.2.17
   ATP + L-Glutamate + Dihydropteroate -> ADP + Phosphate + H+ + Dihydrofolate  (cytosol)
   Genes: (1599__SBML_DOT7SBML_DOT__peg_._461 or 1599__SBML_DOT7SBML_DOT__peg_._713) and (1599__SBML_DOT7SBML_DOT__peg_._461 or 1599__SBML_DOT7SBML_DOT__peg_._713)

5. GTP 8,9-hydrolase, EC 3.5.4.16
   H2O + GTP -> Formamidopyrimidine nucleoside triphosphate  (cytosol)
   Genes: 1599__SBML_DOT7SBML_DOT__peg_._714 or (1599__SBML_DOT7SBML_DOT__peg_._1286 or 1599__SBML_DOT7SBML_DOT__peg_._1577)

6. formamidopyrimidine nucleoside triphosphate amidohydrolase, EC 3.5.4.16
   H2O + Formamidopyrimidine nucleoside triphosphate <-> Formate + H+ + 2,5-Diaminopyrimidine nucleoside triphosphate  (cytosol)
   Genes: 1599__SBML_DOT7SBML_DOT__peg_._714 or (1599__SBML_DOT7SBML_DOT__peg_._1286 or 1599__SBML_DOT7SBML_DOT__peg_._1577)

7. 2,5-Diaminopyrimidine nucleoside triphosphate mutase, EC 3.5.4.16
   2,5-Diaminopyrimidine nucleoside triphosphate <-> 2,5-Diamino-6-(5'-triphosphoryl-3',4'-trihydroxy-2'-oxopentyl)- amino-4-oxopyrimidine  (cytosol)
   Genes: 1599__SBML_DOT7SBML_DOT__peg_._714 or (1599__SBML_DOT7SBML_DOT__peg_._1286 or 1599__SBML_DOT7SBML_DOT__peg_._1577)

8. 2-Amino-4-hydroxy-6-(erythro-1,2,3-trihydroxypropyl) dihydropteridine triphosphate hydrolase, EC 3.5.4.16
   2,5-Diamino-6-(5'-triphosphoryl-3',4'-trihydroxy-2'-oxopentyl)- amino-4-oxopyrimidine -> H2O + 7,8-Dihydroneopterin 3'-triphosphate  (cytosol)
   Genes: 1599__SBML_DOT7SBML_DOT__peg_._714 or (1599__SBML_DOT7SBML_DOT__peg_._1286 or 1599__SBML_DOT7SBML_DOT__peg_._1577)

9. Tetrahydrofolate:L-glutamate gamma-ligase (ADP-forming), EC 6.3.2.17
   ATP + L-Glutamate + Tetrahydrofolate -> ADP + Phosphate + H+ + THF-L-glutamate  (cytosol)
   Genes: (1599__SBML_DOT7SBML_DOT__peg_._461 or 1599__SBML_DOT7SBML_DOT__peg_._713) and (1599__SBML_DOT7SBML_DOT__peg_._461 or 1599__SBML_DOT7SBML_DOT__peg_._713)